Cardiolipin Biosynthesis CL(13:0/i-19:0/i-21:0/23:0) (SMP0198624)

Organism: Homo sapiens
Category: Metabolite Pathway / Metabolic

Description
Cardiolipin (CL) is an important component of the inner mitochondrial membrane where it constitutes about 20% of the total lipid composition. It is essential for the optimal function of numerous enzymes that are involved in mitochondrial energy metabolism (Wikipedia). Cardiolipin biosynthesis occurs mainly in the mitochondria, but there also exists an alternative synthesis route for CDP-diacylglycerol that takes place in the endoplasmic reticulum. This second route may supplement this pathway. All membrane-localized enzymes are coloured dark green in the image. First, dihydroxyacetone phosphate (or glycerone phosphate) from glycolysis is used by the cytosolic enzyme glycerol-3-phosphate dehydrogenase [NAD(+)] to synthesize sn-glycerol 3-phosphate. Second, the mitochondrial outer membrane enzyme glycerol-3-phosphate acyltransferase esterifies an acyl-group to the sn-1 position of sn-glycerol 3-phosphate to form 1-acyl-sn-glycerol 3-phosphate (lysophosphatidic acid or LPA). Third, the enzyme 1-acyl-sn-glycerol-3-phosphate acyltransferase converts LPA into phosphatidic acid (PA or 1,2-diacyl-sn-glycerol 3-phosphate) by esterifying an acyl-group to the sn-2 position of the glycerol backbone. PA is then transferred to the inner mitochondrial membrane to continue cardiolipin synthesis. Fourth, magnesium-dependent phosphatidate cytidylyltransferase catalyzes the conversion of PA into CDP-diacylglycerol. Fifth, CDP-diacylglycerol--glycerol-3-phosphate 3-phosphatidyltransferase synthesizes phosphatidylglycerophosphate (PGP). Sixth, phosphatidylglycerophosphatase and protein-tyrosine phosphatase dephosphorylates PGP to form phosphatidylglycerol (PG). Last, cardiolipin synthase catalyzes the synthesis of cardiolipin by transferring a phosphatidyl group from a second CDP-diacylglycerol to PG. It requires a divalent metal cation cofactor.

References
PMID 16678169, PMID 21173190, PMID 22409430, PMID 18238778, PMID 16460752, PMID 24549054, PMID 7772607, PMID 14702039, PMID 17974005